Galactose metabolism in an organism or community that the file does not name
Subsystem of NP_bin_42_pep (JianfengLiu1/Biohydrogen_GEMs_iMeta), a genome-scale metabolic model of an organism or community that the file does not name. It holds 5 reactions and 4 genes.
The model file names no subsystems; reactions are grouped by the subsystem or pathway that their identifiers have in BiGG, VMH, KEGG or MetaCyc, so a group may be only a fragment of its pathway.

reaction | equation | compartment | EC | gene rule | PMID
Galactose-6-phosphate isomerase | D-Galactose 6-phosphate <-> D-Tagatose 6-phosphate | cytosol | - | NP_bin_42_GM002562 | -
CT6PT | CTP + D-Tagatose 6-phosphate -> CDP + H+ + D-Tagatose 1,6-biphosphate | cytosol | - | NP_bin_42_GM002557 | -
IT6PT | ITP + D-Tagatose 6-phosphate -> H+ + IDP + D-Tagatose 1,6-biphosphate | cytosol | - | NP_bin_42_GM001262 | -
UT6PT | D-Tagatose 6-phosphate + UTP -> H+ + D-Tagatose 1,6-biphosphate + UDP | cytosol | - | NP_bin_42_GM002557 | -
Raffinose galactohydrolase | H2O + Raffinose -> D-Galactose + Sucrose | cytosol | 3.2.1.22 | NP_bin_42_GM002472 | -